One subsystem of EMBL GEMs Streptomyces paucisporeus CGMCC 4 2025, a genome-scale metabolic model of Streptomyces paucisporeus CGMCC 4 2025: 3 reactions and 8 genes.
The model file names no subsystems; reactions are grouped by the subsystem or pathway that their identifiers have in BiGG, VMH, KEGG or MetaCyc, so a group may be only a fragment of its pathway.

reaction | equation | compartment | EC | gene rule | PMID
Acyl-CoA dehydrogenase (butanoyl-CoA) | Crotonoyl-CoA + H+ + Nicotinamide adenine dinucleotide - reduced → Butanoyl-CoA + Nicotinamide adenine dinucleotide | cytosol | 1.3.99.2 | WP_073494508.1 or WP_073497977.1 or WP_073500359.1 or WP_073501498.1 | -
Acyl-CoA dehydrogenase (hexanoyl-CoA) | H+ + Trans-Hex-2-enoyl-CoA + Nicotinamide adenine dinucleotide - reduced → Hexanoyl-CoA (n-C6:0CoA) + Nicotinamide adenine dinucleotide | cytosol | 1.3.1.44 | WP_073497977.1 or WP_073501498.1 | -
Fatty acid  CoA ligase  tetradecanoate | ATP + Coenzyme A + Tetradecanoate (n-C14:0) → AMP + Diphosphate + Tetradecanoyl-CoA (n-C14:0CoA) | cytosol | - | WP_073498367.1 or WP_073500262.1 or WP_073501464.1 or WP_073501765.1 | -

Genes: WP_073494508.1, WP_073497977.1, WP_073500359.1, WP_073501498.1, WP_073498367.1, WP_073500262.1, WP_073501464.1, WP_073501765.1

Subsystem: Fatty Acid Degradation